THF biosynthesis in Arabidopsis thaliana
Subsystem of Model Exported from COBRA Toolbox (emilpaulitz/PCM), a genome-scale metabolic model of Arabidopsis thaliana. It holds 6 reactions and 7 genes.

1. Tr_THF
   5,6,7,8-Tetrahydrofolate [cytosol] + THF biosynthesis ex-/import constraint [chloroplast] <-> 5,6,7,8-Tetrahydrofolate [chloroplast]
   Note: 10.1111/j.1399-3054.2006.00587.x

2. Folylpolyglutamate synthase, second glutamate, EC 6.3.2.17
   Adenosine 5-triphosphate + Glutamate + 2 H+, proton + 5,6,7,8-Tetrahydrofolate <-> Adenosine 5-diphosphate + Orthophosphate + THF-L-glutamate; Tetrahydropteroyldiglutamate;  (chloroplast)
   KEGG R00942; MetaNetX MNXR143412

3. Folylpolyglutamate synthase, third glutamate, EC 6.3.2.17
   Adenosine 5-triphosphate + Glutamate + THF-L-glutamate; Tetrahydropteroyldiglutamate; <-> Adenosine 5-diphosphate + Orthophosphate + Tetrahydropteroyltri-L-glutamate  (chloroplast)
   KEGG R04241

4. chorismate:L-glutamine aminotransferase; 2.6.1.85
   Glutamine + H+, proton + Chorismate -> Glutamate + 4-Amino-4-deoxychorismate  (chloroplast)
   Rhea 11672, 11673; KEGG R01716; MetaNetX MNXR95440

5. 4-amino-4-deoxychorismate pyruvate-lyase; 4.1.3.38
   4-Amino-4-deoxychorismate -> Pyruvate + H+, proton + 4-Aminobenzoate; p-ABA  (chloroplast)
   Genes: (AT1G24807 and ASA2 and AT3G55870 and (lcl_NC_035440.2_prot_XP_021977506.1_1913 or lcl_NC_035440.2_prot_XP_021977507.1_1914)) or ((lcl_NC_035440.2_prot_XP_021977506.1_1913 or lcl_NC_035440.2_prot_XP_021977507.1_1914) and ASA2 and AT3G55870 and (lcl_NC_035440.2_prot_XP_021977506.1_1913 or lcl_NC_035440.2_prot_XP_021977507.1_1914)) or (ASB1 and ASA2 and AT3G55870 and (lcl_NC_035440.2_prot_XP_021977506.1_1913 or lcl_NC_035440.2_prot_XP_021977507.1_1914)) or (AT1G24807 and ASA2 and ASA1 and (lcl_NC_035440.2_prot_XP_021977506.1_1913 or lcl_NC_035440.2_prot_XP_021977507.1_1914)) or ((lcl_NC_035440.2_prot_XP_021977506.1_1913 or lcl_NC_035440.2_prot_XP_021977507.1_1914) and ASA2 and ASA1 and (lcl_NC_035440.2_prot_XP_021977506.1_1913 or lcl_NC_035440.2_prot_XP_021977507.1_1914)) or (ASB1 and ASA2 and ASA1 and (lcl_NC_035440.2_prot_XP_021977506.1_1913 or lcl_NC_035440.2_prot_XP_021977507.1_1914))
   Rhea 16201, 16202; KEGG R05553; MetaNetX MNXR95436

6. p-ABA transporter, precursor for THF production
   4-Aminobenzoate; p-ABA [chloroplast] -> 4-Aminobenzoate; p-ABA [cytosol] + THF biosynthesis ex-/import constraint [chloroplast]
   Note: 10.1111/j.1399-3054.2006.00587.x

Genes: AT1G24807, ASA2, AT3G55870, lcl_NC_035440.2_prot_XP_021977506.1_1913, lcl_NC_035440.2_prot_XP_021977507.1_1914, ASB1, ASA1